Pathway: Microbial metabolism in diverse environments - Pusillimonas sp. T7-7 (part 2 of 2)
KEGG pathway put01120
Organism: Pusillimonas sp. T7-7 (Prokaryotes > Bacteria > Betaproteobacteria > Pusillimonas)
The steps and any description are KEGG's general ones. This genome's genes are matched to them by orthology.
Only part of this genome's gene assignments is listed here.

[Further reactions]
Succinate semialdehyde <=> Succinate. Succinate semialdehyde + NAD+ + H2O <=> Succinate + NADH + H+ (R00713, EC 1.2.1.16). Catalysed by succinate-semialdehyde dehydrogenase / glutarate-semialdehyde dehydrogenase: PT7_0453, PT7_2226, PT7_2882, PT7_3457.
Succinate semialdehyde <=> Succinate. Succinate semialdehyde + NADP+ + H2O <=> Succinate + NADPH + H+ (R00714, EC 1.2.1.16, 1.2.1.79). Catalysed by succinate-semialdehyde dehydrogenase / glutarate-semialdehyde dehydrogenase: PT7_0453, PT7_2226, PT7_2882, PT7_3457.
(S)-3-Hydroxybutanoyl-CoA <=> Acetoacetyl-CoA. (S)-3-Hydroxybutanoyl-CoA + NADP+ <=> Acetoacetyl-CoA + NADPH + H+ (R01976, EC 1.1.1.157). Catalysed by 3-hydroxybutyryl-CoA dehydrogenase: PT7_0417, PT7_2424.
Adipyl-CoA <=> 5-Carboxy-2-pentenoyl-CoA. Adipyl-CoA + FAD <=> 5-Carboxy-2-pentenoyl-CoA + FADH2 (R06943, EC 1.3.99.-). Catalysed by acyl-CoA dehydrogenase: PT7_2526.
L-Glutamate <=> L-Glutamine. 2 L-Glutamate + NADP+ <=> L-Glutamine + 2-Oxoglutarate + NADPH + H+ (R00114, EC 1.4.1.13). Catalysed by glutamate synthase (NADPH) large chain: PT7_3136; glutamate synthase (NADPH) small chain: PT7_3135.
L-Glutamate <=> 2-Oxoglutarate. L-Glutamate + NAD+ + H2O <=> 2-Oxoglutarate + Ammonia + NADH + H+ (R00243, EC 1.4.1.3). Catalysed by glutamate dehydrogenase (NAD(P)+): PT7_2589.
2-Oxoglutarate <=> Succinyl-CoA. 2-Oxoglutarate + CoA + NAD+ <=> Succinyl-CoA + CO2 + NADH + H+ (R08549, EC 1.2.1.105). Catalysed by 2-oxoglutarate dehydrogenase E1 component: PT7_0429; dihydrolipoyl dehydrogenase: PT7_0431, PT7_0839, PT7_1009, PT7_1018, PT7_2789; 2-oxoglutarate dehydrogenase E2 component (dihydrolipoamide succinyltransferase): PT7_0430.
4-Aminobutanoate <=> Succinate semialdehyde. 4-Aminobutanoate + Pyruvate <=> Succinate semialdehyde + L-Alanine (R10178, EC 2.6.1.96). Catalysed by 4-aminobutyrate---pyruvate transaminase: PT7_1614.
L-Glutamate <=> L-Glutamyl-tRNA(Glu). tRNA(Glu) + L-Glutamate + ATP <=> L-Glutamyl-tRNA(Glu) + Diphosphate + AMP (R05578, EC 6.1.1.17). Catalysed by glutamyl-tRNA synthetase: PT7_3526.
L-Glutamyl-tRNA(Glu) <=> (S)-4-Amino-5-oxopentanoate. L-Glutamyl-tRNA(Glu) + NADPH + H+ <=> (S)-4-Amino-5-oxopentanoate + tRNA(Glu) + NADP+ (R04109, EC 1.2.1.70). Catalysed by glutamyl-tRNA reductase: PT7_2452.
(S)-4-Amino-5-oxopentanoate <=> 5-Aminolevulinate. 5-Aminolevulinate <=> (S)-4-Amino-5-oxopentanoate (R02272, EC 5.4.3.8). Catalysed by glutamate-1-semialdehyde 2,1-aminomutase: PT7_3496.
5-Aminolevulinate <=> Porphobilinogen. 2 5-Aminolevulinate <=> Porphobilinogen + 2 H2O (R00036, EC 4.2.1.24). Catalysed by porphobilinogen synthase: PT7_2859.
Porphobilinogen <=> Hydroxymethylbilane. 4 Porphobilinogen + H2O <=> Hydroxymethylbilane + 4 Ammonia (R00084, EC 2.5.1.61). Catalysed by hydroxymethylbilane synthase: PT7_1343.
Hydroxymethylbilane <=> Uroporphyrinogen III. Hydroxymethylbilane <=> Uroporphyrinogen III + H2O (R03165, EC 4.2.1.75). Catalysed by uroporphyrinogen-III synthase: PT7_1342.
Uroporphyrinogen III <=> Precorrin 2. 2 S-Adenosyl-L-methionine + Uroporphyrinogen III <=> 2 S-Adenosyl-L-homocysteine + Precorrin 2 (R03194, EC 2.1.1.107). Catalysed by uroporphyrin-III C-methyltransferase / precorrin-2 dehydrogenase / sirohydrochlorin ferrochelatase: PT7_0172; uroporphyrin-III C-methyltransferase: PT7_2970; uroporphyrin-III C-methyltransferase: PT7_1341.
Precorrin 2 <=> Sirohydrochlorin. Precorrin 2 + NAD+ <=> Sirohydrochlorin + NADH + H+ (R03947, EC 1.3.1.76). Catalysed by uroporphyrin-III C-methyltransferase / precorrin-2 dehydrogenase / sirohydrochlorin ferrochelatase: PT7_0172.
Isocitrate <=> Glyoxylate. Isocitrate <=> Succinate + Glyoxylate (R00479, EC 4.1.3.1). Catalysed by isocitrate/methylisocitrate lyase: PT7_1448.
Glycerone phosphate <=> Methylglyoxal. Glycerone phosphate <=> Methylglyoxal + Orthophosphate (R01016, EC 4.2.3.3). Catalysed by methylglyoxal synthase: PT7_0799.
D-Ribose 5-phosphate <=> 5-Phospho-alpha-D-ribose 1-diphosphate. ATP + D-Ribose 5-phosphate <=> AMP + 5-Phospho-alpha-D-ribose 1-diphosphate (R01049, EC 2.7.6.1). Catalysed by ribose-phosphate pyrophosphokinase: PT7_2122.
D-Lysine <=> 6-Amino-2-oxohexanoate. D-Lysine + 2-Oxo acid <=> 6-Amino-2-oxohexanoate + D-Amino acid (R02851, EC 2.6.1.21). Catalysed by D-alanine transaminase: PT7_3258.
L-Serine <=> O-Acetyl-L-serine. L-Serine + Acetyl-CoA <=> O-Acetyl-L-serine + CoA (R00586, EC 2.3.1.30). Catalysed by serine O-acetyltransferase: PT7_0820.
L-Serine <=> 5,10-Methylenetetrahydromethanopterin. L-Serine + 5,6,7,8-Tetrahydromethanopterin <=> 5,10-Methylenetetrahydromethanopterin + Glycine + H2O (R09099, EC 2.1.2.1). Catalysed by glycine hydroxymethyltransferase: PT7_3541.
2-Phospho-D-glycerate <=> 3-Phospho-D-glycerate (R01518, EC 5.4.2.11). Catalysed by 2,3-bisphosphoglycerate-dependent phosphoglycerate mutase: PT7_3327; 2,3-bisphosphoglycerate-dependent phosphoglycerate mutase: PT7_0102.
6-Phospho-D-gluconate <=> 6-Phospho-2-dehydro-D-gluconate. 6-Phospho-D-gluconate + NAD+ <=> 6-Phospho-2-dehydro-D-gluconate + NADH + H+ (R02032, EC 1.1.1.43). Catalysed by phosphogluconate 2-dehydrogenase: PT7_0392.
6-Phospho-D-gluconate <=> 6-Phospho-2-dehydro-D-gluconate. 6-Phospho-D-gluconate + NADP+ <=> 6-Phospho-2-dehydro-D-gluconate + NADPH + H+ (R02034, EC 1.1.1.43). Catalysed by phosphogluconate 2-dehydrogenase: PT7_0392.
alpha-D-Glucose 6-phosphate <=> beta-D-Fructose 6-phosphate (R02740, EC 5.3.1.9). Catalysed by glucose-6-phosphate isomerase: PT7_3155.
Homogentisate <=> 4-Maleylacetoacetate. Homogentisate + Oxygen <=> 4-Maleylacetoacetate (R02519, EC 1.13.11.5). Catalysed by homogentisate 1,2-dioxygenase: PT7_2129.
4-Maleylacetoacetate <=> 4-Fumarylacetoacetate (R03181, EC 5.2.1.2). Catalysed by maleylacetoacetate isomerase: PT7_1625.
3-Fumarylpyruvate <=> Fumarate + Pyruvate. 3-Fumarylpyruvate + H2O <=> Fumarate + Pyruvate (R01085, EC 3.7.1.20, 3.7.1.5). Catalysed by acylpyruvate hydrolase: PT7_3548; fumarylpyruvate hydrolase: PT7_1338.
4-Hydroxybenzoate <=> Phenol. 4-Hydroxybenzoate <=> Phenol + CO2 (R01238, EC 4.1.1.61). Catalysed by flavin prenyltransferase: PT7_2448.
Formate <=> CO2. Formate + NAD+ <=> H+ + CO2 + NADH (R00519, EC 1.17.1.9). Catalysed by formate dehydrogenase major subunit: PT7_2101, PT7_2349, PT7_2350; formate dehydrogenase iron-sulfur subunit: PT7_2100, PT7_2351; formate dehydrogenase subunit delta: PT7_2103; formate dehydrogenase subunit gamma: PT7_2099, PT7_2352.
S-(Hydroxymethyl)glutathione <=> S-Formylglutathione. S-(Hydroxymethyl)glutathione + NAD+ <=> S-Formylglutathione + NADH + H+ (R06983, EC 1.1.1.284). Catalysed by S-(hydroxymethyl)glutathione dehydrogenase / alcohol dehydrogenase: PT7_2764.
S-Formylglutathione <=> Formate. S-Formylglutathione + H2O <=> Formate + Glutathione (R00527, EC 3.1.2.12). Catalysed by S-formylglutathione hydrolase: PT7_2763.
Toluene <=> 3-Cresol. Toluene + Oxygen + NADPH + H+ <=> 3-Cresol + NADP+ + H2O (R03562, EC 1.14.13.-). Catalysed by toluene monooxygenase electron transfer component: PT7_2459.
Toluene <=> 4-Cresol. Toluene + NADH + H+ + Oxygen <=> 4-Cresol + NAD+ + H2O (R05666, EC 1.14.13.236). Catalysed by toluene monooxygenase electron transfer component: PT7_2459.
2-Keto-D-gluconic acid <=> 6-Phospho-2-dehydro-D-gluconate. ATP + 2-Keto-D-gluconic acid <=> ADP + 6-Phospho-2-dehydro-D-gluconate (R02658, EC 2.7.1.13). Catalysed by dehydrogluconokinase: PT7_0391.
L-Aspartate 4-semialdehyde <=> (2S,4S)-4-Hydroxy-2,3,4,5-tetrahydrodipicolinate. L-Aspartate 4-semialdehyde + Pyruvate <=> (2S,4S)-4-Hydroxy-2,3,4,5-tetrahydrodipicolinate + H2O (R10147, EC 4.3.3.7). Catalysed by 4-hydroxy-tetrahydrodipicolinate synthase: PT7_1618.
Ectoine <=> 5-Hydroxyectoine. Ectoine + 2-Oxoglutarate + Oxygen <=> 5-Hydroxyectoine + Succinate + CO2 (R08050, EC 1.14.11.55). Catalysed by ectoine hydroxylase: PT7_1540.
3-Hydroxypimeloyl-CoA <=> 3-Oxopimeloyl-CoA. 3-Hydroxypimeloyl-CoA + NAD+ <=> 3-Oxopimeloyl-CoA + NADH + H+ (R05305, EC 1.1.1.35). Catalysed by 3-hydroxyacyl-CoA dehydrogenase / enoyl-CoA hydratase / 3-hydroxybutyryl-CoA epimerase: PT7_2884; 3-hydroxyacyl-CoA dehydrogenase: PT7_3150, PT7_3228.
3-Oxopimeloyl-CoA <=> Glutaryl-CoA. 3-Oxopimeloyl-CoA + CoA <=> Glutaryl-CoA + Acetyl-CoA (R05586, EC 2.3.1.16). Catalysed by acetyl-CoA acyltransferase: PT7_3151.
Xanthine <=> Urate. Xanthine + NAD+ + H2O <=> Urate + NADH + H+ (R02103, EC 1.17.1.4). Catalysed by xanthine dehydrogenase small subunit: PT7_2999; xanthine dehydrogenase large subunit: PT7_3000.
5-Hydroxyisourate <=> 5-Hydroxy-2-oxo-4-ureido-2,5-dihydro-1H-imidazole-5-carboxylate. 5-Hydroxyisourate + H2O <=> 5-Hydroxy-2-oxo-4-ureido-2,5-dihydro-1H-imidazole-5-carboxylate (R06601, EC 3.5.2.17). Catalysed by 5-hydroxyisourate hydrolase: PT7_3005.
(S)-Allantoin <=> Allantoate. (S)-Allantoin + H2O <=> Allantoate (R02425, EC 3.5.2.5). Catalysed by allantoinase: PT7_3004.
Allantoate <=> (S)-Ureidoglycolate + Urea. Allantoate + H2O <=> (S)-Ureidoglycolate + Urea (R02422, EC 3.5.3.4). Catalysed by allantoicase: PT7_3003.
Ammonia <=> L-Glutamine. ATP + L-Glutamate + Ammonia <=> ADP + Orthophosphate + L-Glutamine (R00253, EC 6.3.1.2). Catalysed by glutamine synthetase: PT7_1194.
Acrylic acid <=> Acrylamide. Acrylic acid + Ammonia <=> Acrylamide + H2O (R05551, EC 3.5.1.4). Catalysed by amidase: PT7_2814.
Sulfite <=> Sulfate. Sulfite + Oxygen + H2O <=> Sulfate + Hydrogen peroxide (R00533, EC 1.8.3.1). Catalysed by sulfite oxidase: PT7_2073.
3-Oxoadipate <=> 2-Maleylacetate. 3-Oxoadipate + NAD+ <=> 2-Maleylacetate + NADH + H+ (R02988, EC 1.3.1.32). Catalysed by maleylacetate reductase: PT7_2250.
3-Oxoadipate <=> 2-Maleylacetate. 3-Oxoadipate + NADP+ <=> 2-Maleylacetate + NADPH + H+ (R02989, EC 1.3.1.32). Catalysed by maleylacetate reductase: PT7_2250.
3-Oxoadipate <=> 3-Oxoadipyl-CoA. Succinyl-CoA + 3-Oxoadipate <=> Succinate + 3-Oxoadipyl-CoA (R02990, EC 2.8.3.6). Catalysed by 3-oxoadipate CoA-transferase, alpha subunit: PT7_0201; 3-oxoadipate CoA-transferase, beta subunit: PT7_0202.
Anthranilate <=> Anthraniloyl-CoA. ATP + Anthranilate + CoA <=> AMP + Diphosphate + Anthraniloyl-CoA (R00982, EC 6.2.1.32). Catalysed by 2-aminobenzoate-CoA ligase: PT7_3494.
Anthraniloyl-CoA <=> 2-Amino-5-oxocyclohex-1-enecarbonyl-CoA. Anthraniloyl-CoA + Oxygen + 2 NADH + 2 H+ <=> 2-Amino-5-oxocyclohex-1-enecarbonyl-CoA + H2O + 2 NAD+ (R03998, EC 1.14.13.40). Catalysed by anthraniloyl-CoA monooxygenase: PT7_3490.
Anthraniloyl-CoA <=> 2-Amino-5-oxocyclohex-1-enecarbonyl-CoA. Anthraniloyl-CoA + Oxygen + 2 NADPH + 2 H+ <=> 2-Amino-5-oxocyclohex-1-enecarbonyl-CoA + H2O + 2 NADP+ (R03999, EC 1.14.13.40). Catalysed by anthraniloyl-CoA monooxygenase: PT7_3490.
Parapyruvate <=> Pyruvate. Parapyruvate <=> 2 Pyruvate (R00008, EC 4.1.3.17). Catalysed by 4-hydroxy-4-methyl-2-oxoglutarate aldolase: PT7_3203.
D-Glucose 1-phosphate <=> UDP-glucose. UTP + D-Glucose 1-phosphate <=> Diphosphate + UDP-glucose (R00289, EC 2.7.7.9). Catalysed by UTP--glucose-1-phosphate uridylyltransferase: PT7_3252.
UDP-glucose <=> UDP-glucuronate. UDP-glucose + H2O + 2 NAD+ <=> UDP-glucuronate + 2 NADH + 2 H+ (R00286, EC 1.1.1.22). Catalysed by UDPglucose 6-dehydrogenase: PT7_0556.
4-Carboxy-4-hydroxy-2-oxoadipate <=> Pyruvate + Oxaloacetate. 4-Carboxy-4-hydroxy-2-oxoadipate <=> Oxaloacetate + Pyruvate (R00350, EC 4.1.3.17). Catalysed by 4-hydroxy-4-methyl-2-oxoglutarate aldolase: PT7_3203.
O-Phospho-L-serine <=> L-Serine. O-Phospho-L-serine + H2O <=> L-Serine + Orthophosphate (R00582, EC 3.1.3.3). Catalysed by phosphoserine phosphatase: PT7_1749.
Ethanol <=> Acetaldehyde. Ethanol + NAD+ <=> Acetaldehyde + NADH + H+ (R00754, EC 1.1.1.1). Catalysed by S-(hydroxymethyl)glutathione dehydrogenase / alcohol dehydrogenase: PT7_2764.
D-Fructose 1-phosphate <=> Glycerone phosphate. D-Fructose 1-phosphate <=> Glycerone phosphate + D-Glyceraldehyde (R02568, EC 4.1.2.13). Catalysed by fructose-bisphosphate aldolase, class II: PT7_2046.
D-Glucose 1-phosphate <=> alpha-D-Glucose 6-phosphate (R00959, EC 5.4.2.2). Catalysed by phosphomannomutase / phosphoglucomutase: PT7_2132.
Butanal <=> Butanoyl-CoA. Butanal + CoA + NAD+ <=> Butanoyl-CoA + NADH + H+ (R01172, EC 1.2.1.10). Catalysed by acetaldehyde dehydrogenase: PT7_2461.
Benzoyl phosphate <=> Benzoate. Benzoyl phosphate + H2O <=> Benzoate + Orthophosphate (R01421, EC 3.6.1.7). Catalysed by acylphosphatase: PT7_1157.
Pyridoxamine <=> Pyridoxal. Pyridoxamine + H2O + Oxygen <=> Pyridoxal + Ammonia + Hydrogen peroxide (R01710, EC 1.4.3.5). Catalysed by pyridoxamine 5'-phosphate oxidase: PT7_2032.
Pyridoxine <=> Pyridoxal. Pyridoxine + Oxygen <=> Pyridoxal + Hydrogen peroxide (R01711, EC 1.4.3.5). Catalysed by pyridoxamine 5'-phosphate oxidase: PT7_2032.
L-Homoserine <=> O-Phospho-L-homoserine. ATP + L-Homoserine <=> ADP + O-Phospho-L-homoserine (R01771, EC 2.7.1.39). Catalysed by homoserine kinase type II: PT7_1303.
O-Phospho-L-homoserine <=> L-Threonine. O-Phospho-L-homoserine + H2O <=> L-Threonine + Orthophosphate (R01466, EC 4.2.3.1). Catalysed by threonine synthase: PT7_0476.
L-Homoserine <=> L-Aspartate 4-semialdehyde. L-Homoserine + NAD+ <=> L-Aspartate 4-semialdehyde + NADH + H+ (R01773, EC 1.1.1.3). Catalysed by homoserine dehydrogenase: PT7_0475.
L-Homoserine <=> L-Aspartate 4-semialdehyde. L-Homoserine + NADP+ <=> L-Aspartate 4-semialdehyde + NADPH + H+ (R01775, EC 1.1.1.3). Catalysed by homoserine dehydrogenase: PT7_0475.
L-Homoserine <=> O-Succinyl-L-homoserine. Succinyl-CoA + L-Homoserine <=> CoA + O-Succinyl-L-homoserine (R01777, EC 2.3.1.46). Catalysed by homoserine O-acetyltransferase/O-succinyltransferase: PT7_2404.
2,4-Diketo-3-deoxy-L-fuconate <=> (S)-Lactate. 2,4-Diketo-3-deoxy-L-fuconate + H2O <=> (S)-Lactate + Pyruvate (R10691, EC 3.7.1.26). Catalysed by 2,4-didehydro-3-deoxy-L-rhamnonate hydrolase: PT7_2996.
N-Succinyl-LL-2,6-diaminoheptanedioate <=> LL-2,6-Diaminoheptanedioate. N-Succinyl-LL-2,6-diaminoheptanedioate + H2O <=> Succinate + LL-2,6-Diaminoheptanedioate (R02734, EC 3.5.1.18). Catalysed by succinyl-diaminopimelate desuccinylase: PT7_0724.
LL-2,6-Diaminoheptanedioate <=> meso-2,6-Diaminoheptanedioate (R02735, EC 5.1.1.7). Catalysed by diaminopimelate epimerase: PT7_3320.
meso-2,6-Diaminoheptanedioate <=> L-Lysine. meso-2,6-Diaminoheptanedioate <=> L-Lysine + CO2 (R00451, EC 4.1.1.20). Catalysed by diaminopimelate decarboxylase: PT7_2854.
2-Carboxy-2,5-dihydro-5-oxofuran-2-acetate <=> 3-Carboxy-cis,cis-muconate (R03307, EC 5.5.1.2). Catalysed by 3-carboxy-cis,cis-muconate cycloisomerase: PT7_0106.
2-Carboxy-2,5-dihydro-5-oxofuran-2-acetate <=> 2-Oxo-2,3-dihydrofuran-5-acetate. 2-Carboxy-2,5-dihydro-5-oxofuran-2-acetate <=> 2-Oxo-2,3-dihydrofuran-5-acetate + CO2 (R03470, EC 4.1.1.44). Catalysed by 4-carboxymuconolactone decarboxylase: PT7_0935.
3-Hydroxy-3-(4-methylpent-3-en-1-yl)glutaryl-CoA <=> 7-Methyl-3-oxo-6-octenoyl-CoA. 3-Hydroxy-3-(4-methylpent-3-en-1-yl)glutaryl-CoA <=> 7-Methyl-3-oxo-6-octenoyl-CoA + Acetate (R08090, EC 4.1.3.4). Catalysed by hydroxymethylglutaryl-CoA lyase: PT7_2188, PT7_2568, PT7_3388.
7-Methyl-3-oxo-6-octenoyl-CoA <=> 5-Methylhex-4-enoyl-CoA + Acetyl-CoA. 7-Methyl-3-oxo-6-octenoyl-CoA + CoA <=> 5-Methylhex-4-enoyl-CoA + Acetyl-CoA (R08091, EC 2.3.1.16). Catalysed by acetyl-CoA acyltransferase: PT7_3151.
(2E)-5-Methylhexa-2,4-dienoyl-CoA <=> 3-Hydroxy-5-methylhex-4-enoyl-CoA. (2E)-5-Methylhexa-2,4-dienoyl-CoA + H2O <=> 3-Hydroxy-5-methylhex-4-enoyl-CoA (R08093, EC 4.2.1.17). Catalysed by enoyl-CoA hydratase: PT7_2442; 3-hydroxyacyl-CoA dehydrogenase / enoyl-CoA hydratase / 3-hydroxybutyryl-CoA epimerase: PT7_2884.
3-Hydroxy-5-methylhex-4-enoyl-CoA <=> 5-Methyl-3-oxo-4-hexenoyl-CoA. 3-Hydroxy-5-methylhex-4-enoyl-CoA + NAD+ <=> 5-Methyl-3-oxo-4-hexenoyl-CoA + NADH + H+ (R08094, EC 1.1.1.35). Catalysed by 3-hydroxyacyl-CoA dehydrogenase / enoyl-CoA hydratase / 3-hydroxybutyryl-CoA epimerase: PT7_2884.
5-Methyl-3-oxo-4-hexenoyl-CoA <=> 3-Methylcrotonyl-CoA. 5-Methyl-3-oxo-4-hexenoyl-CoA + CoA <=> 3-Methylcrotonyl-CoA + Acetyl-CoA (R08095, EC 2.3.1.16). Catalysed by acetyl-CoA acyltransferase: PT7_3151.
2-Chloromaleylacetate <=> 2-Maleylacetate. 2-Chloromaleylacetate + NADH <=> 2-Maleylacetate + NAD+ + Cl- (R05355, EC 1.3.1.32). Catalysed by maleylacetate reductase: PT7_2250.
O-Phospho-L-serine <=> 3-Phosphonooxypyruvate. O-Phospho-L-serine + 2-Oxoglutarate <=> 3-Phosphonooxypyruvate + L-Glutamate (R04173, EC 2.6.1.52). Catalysed by phosphoserine aminotransferase: PT7_1491.
2,3,4,5-Tetrahydrodipicolinate <=> (2S,4S)-4-Hydroxy-2,3,4,5-tetrahydrodipicolinate. 2,3,4,5-Tetrahydrodipicolinate + NAD+ + H2O <=> (2S,4S)-4-Hydroxy-2,3,4,5-tetrahydrodipicolinate + NADH + H+ (R04198, EC 1.17.1.8). Catalysed by 4-hydroxy-tetrahydrodipicolinate reductase: PT7_1939.
2,3,4,5-Tetrahydrodipicolinate <=> (2S,4S)-4-Hydroxy-2,3,4,5-tetrahydrodipicolinate. 2,3,4,5-Tetrahydrodipicolinate + NADP+ + H2O <=> (2S,4S)-4-Hydroxy-2,3,4,5-tetrahydrodipicolinate + NADPH + H+ (R04199, EC 1.17.1.8). Catalysed by 4-hydroxy-tetrahydrodipicolinate reductase: PT7_1939.
Protoanemonin <=> cis-Acetylacrylate. Protoanemonin + H2O <=> cis-Acetylacrylate (R05510, EC 3.1.1.45). Catalysed by carboxymethylenebutenolidase: PT7_0456, PT7_0671.
2-Pyrone-4,6-dicarboxylate <=> (1E)-4-Oxobut-1-ene-1,2,4-tricarboxylate. 2-Pyrone-4,6-dicarboxylate + H2O <=> (1E)-4-Oxobut-1-ene-1,2,4-tricarboxylate (R04277, EC 3.1.1.57). Catalysed by 2-pyrone-4,6-dicarboxylate lactonase: PT7_3226.
2-Bromomaleylacetate <=> 2-Maleylacetate. 2-Bromomaleylacetate + NADH + H+ <=> 2-Maleylacetate + NAD+ + Bromide (R07781, EC 1.3.1.32). Catalysed by maleylacetate reductase: PT7_2250.
2,3,4,5-Tetrahydrodipicolinate <=> N-Succinyl-2-L-amino-6-oxoheptanedioate. Succinyl-CoA + 2,3,4,5-Tetrahydrodipicolinate + H2O <=> CoA + N-Succinyl-2-L-amino-6-oxoheptanedioate (R04365, EC 2.3.1.117). Catalysed by 2,3,4,5-tetrahydropyridine-2,6-dicarboxylate N-succinyltransferase: PT7_0725.
N-Succinyl-LL-2,6-diaminoheptanedioate <=> N-Succinyl-2-L-amino-6-oxoheptanedioate. N-Succinyl-LL-2,6-diaminoheptanedioate + 2-Oxoglutarate <=> N-Succinyl-2-L-amino-6-oxoheptanedioate + L-Glutamate (R04475, EC 2.6.1.17). Catalysed by acetylornithine/N-succinyldiaminopimelate aminotransferase: PT7_2984; N-succinyldiaminopimelate aminotransferase: PT7_0726.
cis-4-Carboxymethylenebut-2-en-4-olide <=> 2-Maleylacetate. cis-4-Carboxymethylenebut-2-en-4-olide + H2O <=> 2-Maleylacetate (R03893, EC 3.1.1.45). Catalysed by carboxymethylenebutenolidase: PT7_0456, PT7_0671.
Chloroacetaldehyde <=> Chloroacetic acid. Chloroacetaldehyde + NAD+ + H2O <=> Chloroacetic acid + NADH + H+ (R05286, EC 1.2.1.3). Catalysed by aldehyde dehydrogenase (NAD+): PT7_1592, PT7_3042.
Chloroacetic acid <=> Glycolate. Chloroacetic acid + H2O <=> Glycolate + Hydrochloric acid (R05287, EC 3.8.1.3). Catalysed by haloacetate dehalogenase: PT7_2315.
trans-3-Chloro-2-propene-1-ol <=> trans-3-Chloroallyl aldehyde. trans-3-Chloro-2-propene-1-ol + NAD+ <=> trans-3-Chloroallyl aldehyde + NADH + H+ (R05233, EC 1.1.1.1). Catalysed by S-(hydroxymethyl)glutathione dehydrogenase / alcohol dehydrogenase: PT7_2764.
trans-3-Chloroallyl aldehyde <=> trans-3-Chloroacrylic acid. trans-3-Chloroallyl aldehyde + H2O <=> trans-3-Chloroacrylic acid + 2 H+ (R05237, EC 1.2.1.3). Catalysed by aldehyde dehydrogenase (NAD+): PT7_1592, PT7_3042.
cis-3-Chloro-2-propene-1-ol <=> cis-3-Chloroallyl aldehyde. cis-3-Chloro-2-propene-1-ol + NAD+ <=> cis-3-Chloroallyl aldehyde + NADH + H+ (R05234, EC 1.1.1.1). Catalysed by S-(hydroxymethyl)glutathione dehydrogenase / alcohol dehydrogenase: PT7_2764.
cis-3-Chloroallyl aldehyde <=> cis-3-Chloroacrylic acid. cis-3-Chloroallyl aldehyde + H2O <=> cis-3-Chloroacrylic acid + 2 H+ (R05238, EC 1.2.1.3). Catalysed by aldehyde dehydrogenase (NAD+): PT7_1592, PT7_3042.
Benzoylacetyl-CoA <=> Benzoyl-CoA. Benzoylacetyl-CoA + CoA <=> Benzoyl-CoA + Acetyl-CoA (R05506, EC 2.3.1.16). Catalysed by acetyl-CoA acyltransferase: PT7_3151.
3-(3-Hydroxyphenyl)propanoic acid <=> 3-(2,3-Dihydroxyphenyl)propanoate. 3-(3-Hydroxyphenyl)propanoic acid + Oxygen + NADH + H+ <=> 3-(2,3-Dihydroxyphenyl)propanoate + H2O + NAD+ (R06786, EC 1.14.13.127). Catalysed by 3-(3-hydroxy-phenyl)propionate hydroxylase: PT7_2127.
Phenylpropanoate <=> cis-3-(Carboxy-ethyl)-3,5-cyclo-hexadiene-1,2-diol. Phenylpropanoate + Oxygen + NADH + H+ <=> cis-3-(Carboxy-ethyl)-3,5-cyclo-hexadiene-1,2-diol + NAD+ (R06782, EC 1.14.12.19). Catalysed by 3-phenylpropionate/trans-cinnamate dioxygenase ferredoxin reductase component: PT7_1608.
cis-2-Chloro-4-carboxymethylenebut-2-en-1,4-olide <=> 2-Chloromaleylacetate. cis-2-Chloro-4-carboxymethylenebut-2-en-1,4-olide + H2O <=> 2-Chloromaleylacetate (R05511, EC 3.1.1.45). Catalysed by carboxymethylenebutenolidase: PT7_0456, PT7_0671.
trans-4-Carboxymethylenebut-2-en-4-olide <=> 2-Maleylacetate. trans-4-Carboxymethylenebut-2-en-4-olide + H2O <=> 2-Maleylacetate (R06838, EC 3.1.1.45). Catalysed by carboxymethylenebutenolidase: PT7_0456, PT7_0671.
2,5-Dichloro-carboxymethylenebut-2-en-4-olide <=> 2,5-Dichloro-4-oxohex-2-enedioate. 2,5-Dichloro-carboxymethylenebut-2-en-4-olide + H2O <=> 2,5-Dichloro-4-oxohex-2-enedioate (R06835, EC 3.1.1.45). Catalysed by carboxymethylenebutenolidase: PT7_0456, PT7_0671.
2,5-Dichloro-4-oxohex-2-enedioate <=> 2-Chloro-3-oxoadipate. 2,5-Dichloro-4-oxohex-2-enedioate + 2 NADH + 2 H+ <=> 2-Chloro-3-oxoadipate + Hydrochloric acid + 2 NAD+ (R06848, EC 1.3.1.32). Catalysed by maleylacetate reductase: PT7_2250.
1-Hydroxymethylnaphthalene <=> 1-Naphthaldehyde. 1-Hydroxymethylnaphthalene + NAD+ <=> 1-Naphthaldehyde + NADH + H+ (R06917, EC 1.1.1.1). Catalysed by S-(hydroxymethyl)glutathione dehydrogenase / alcohol dehydrogenase: PT7_2764.
(2-Naphthyl)methanol <=> 2-Naphthaldehyde. (2-Naphthyl)methanol + NAD+ <=> 2-Naphthaldehyde + NADH + H+ (R06927, EC 1.1.1.1). Catalysed by S-(hydroxymethyl)glutathione dehydrogenase / alcohol dehydrogenase: PT7_2764.
2-Phenylacetamide <=> Phenylacetic acid. 2-Phenylacetamide + H2O <=> Phenylacetic acid + Ammonia (R02540, EC 3.5.1.4). Catalysed by amidase: PT7_2814.
Benzamide <=> Benzoate. Benzamide + H2O <=> Benzoate + Ammonia (R05590, EC 3.5.1.4). Catalysed by amidase: PT7_2814.
Trinitrotoluene <=> 4-Hydroxylamino-2,6-dinitrotoluene. Trinitrotoluene + 2 NADPH + 2 H+ <=> 4-Hydroxylamino-2,6-dinitrotoluene + 2 NADP+ + H2O (R08014, EC 1.-.-.-). Catalysed by N-ethylmaleimide reductase: PT7_0895.
Trinitrotoluene <=> 4-Hydroxylamino-2,6-dinitrotoluene. Trinitrotoluene + 2 NADH + 2 H+ <=> 4-Hydroxylamino-2,6-dinitrotoluene + 2 NAD+ + H2O (R08017, EC 1.-.-.-). Catalysed by N-ethylmaleimide reductase: PT7_0895.
Trinitrotoluene <=> 2-Hydroxylamino-4,6-dinitrotoluene. Trinitrotoluene + 2 NADH + 2 H+ <=> 2-Hydroxylamino-4,6-dinitrotoluene + 2 NAD+ + H2O (R08042, EC 1.-.-.-). Catalysed by N-ethylmaleimide reductase: PT7_0895.
5-Fluoromuconolactone <=> 2-Maleylacetate. 5-Fluoromuconolactone + H2O <=> 2-Maleylacetate + Hydrofluoric acid (R08120, EC 3.1.1.45). Catalysed by carboxymethylenebutenolidase: PT7_0456, PT7_0671.
4-Fluoromuconolactone <=> 2-Maleylacetate. 4-Fluoromuconolactone + H2O <=> 2-Maleylacetate + Hydrofluoric acid (R08121, EC 3.1.1.45). Catalysed by carboxymethylenebutenolidase: PT7_0456, PT7_0671.
2,3,5-Trichlorodienelactone <=> 2,3,5-Trichloromaleylacetate. 2,3,5-Trichlorodienelactone + H2O <=> 2,3,5-Trichloromaleylacetate (R09136, EC 3.1.1.45). Catalysed by carboxymethylenebutenolidase: PT7_0456, PT7_0671.
2,3,5-Trichloromaleylacetate <=> 2,4-Dichloro-3-oxoadipate. 2,3,5-Trichloromaleylacetate + 2 NADH + 2 H+ <=> 2,4-Dichloro-3-oxoadipate + 2 NAD+ + Hydrochloric acid (R09137, EC 1.3.1.32). Catalysed by maleylacetate reductase: PT7_2250.
2,3,5-Trichloromaleylacetate <=> 2,4-Dichloro-3-oxoadipate. 2,3,5-Trichloromaleylacetate + 2 NADPH + 2 H+ <=> 2,4-Dichloro-3-oxoadipate + 2 NADP+ + Hydrochloric acid (R09138, EC 1.3.1.32). Catalysed by maleylacetate reductase: PT7_2250.
3-Chloro-2-methyldienelactone <=> 3-Chloro-2-methylmaleylacetate. 3-Chloro-2-methyldienelactone + H2O <=> 3-Chloro-2-methylmaleylacetate (R09220, EC 3.1.1.45). Catalysed by carboxymethylenebutenolidase: PT7_0456, PT7_0671.
2-Chloro-5-methyl-cis-dienelactone <=> 2-Chloro-5-methylmaleylacetate. 2-Chloro-5-methyl-cis-dienelactone + H2O <=> 2-Chloro-5-methylmaleylacetate (R09222, EC 3.1.1.45). Catalysed by carboxymethylenebutenolidase: PT7_0456, PT7_0671.
2-Chloro-5-methylmaleylacetate <=> 5-Methylmaleylacetate. 2-Chloro-5-methylmaleylacetate + NADH + H+ <=> 5-Methylmaleylacetate + NAD+ + Hydrochloric acid (R09223, EC 1.3.1.32). Catalysed by maleylacetate reductase: PT7_2250.
5-Methylmaleylacetate <=> 2-Methyl-3-oxoadipate. 5-Methylmaleylacetate + NADH + H+ <=> 2-Methyl-3-oxoadipate + NAD+ (R09224, EC 1.3.1.32). Catalysed by maleylacetate reductase: PT7_2250.
Methanesulfonic acid <=> Sulfite. Methanesulfonic acid + NADH + H+ + Oxygen <=> Formaldehyde + NAD+ + Sulfite + H2O (R09513, EC 1.14.13.111). Catalysed by toluene monooxygenase electron transfer component: PT7_2459; methanesulfonate monooxygenase subunit beta: PT7_2465.
3,24-Dioxocholest-4-en-26-oyl-CoA <=> 3-Oxochol-4-en-24-oyl-CoA. 3,24-Dioxocholest-4-en-26-oyl-CoA + CoA <=> 3-Oxochol-4-en-24-oyl-CoA + Propanoyl-CoA (R13467, EC 2.3.1.16). Catalysed by acetyl-CoA acyltransferase: PT7_3151.
3,22-Dioxochol-4-en-24-oyl-CoA <=> 3-Oxopregnene-20-carboxyl-CoA. 3,22-Dioxochol-4-en-24-oyl-CoA + CoA <=> 3-Oxopregnene-20-carboxyl-CoA + Acetyl-CoA (R13471, EC 2.3.1.16). Catalysed by acetyl-CoA acyltransferase: PT7_3151.
3-[(3aS,4S,5R,7aS)-5-Hydroxy-7a-methyl-1-oxooctahydro-1H-inden-4-yl]-3-oxopropanoyl-CoA <=> (3aS,4S,5R,7aS)-5-Hydroxy-7a-methyl-1-oxooctahydro-1H-indene-4-carboxyl-CoA + Acetyl-CoA. 3-[(3aS,4S,5R,7aS)-5-Hydroxy-7a-methyl-1-oxooctahydro-1H-inden-4-yl]-3-oxopropanoyl-CoA + CoA <=> (3aS,4S,5R,7aS)-5-Hydroxy-7a-methyl-1-oxooctahydro-1H-indene-4-carboxyl-CoA + Acetyl-CoA (R13479, EC 2.3.1.16). Catalysed by acetyl-CoA acyltransferase: PT7_3151.
9-Carboxy-6-methyl-3,7-dioxononanoyl-CoA <=> 7-Carboxy-4-methyl-5-oxoheptanoyl-CoA. 9-Carboxy-6-methyl-3,7-dioxononanoyl-CoA + CoA <=> 7-Carboxy-4-methyl-5-oxoheptanoyl-CoA + Acetyl-CoA (R13483, EC 2.3.1.16). Catalysed by acetyl-CoA acyltransferase: PT7_3151.
4-Nitrobenzoate <=> 4-Hydroxylaminobenzoate. 4-Nitrobenzoate + 2 NADPH + 2 H+ <=> 4-Hydroxylaminobenzoate + 2 NADP+ + H2O (R13557, EC 1.7.1.-). Catalysed by 4-nitrobenzoate reductase: PT7_2081.

[Other genes on the map]
PT7_2668: 2Fe-2S ferredoxin [K04755]
PT7_2277: enoyl-CoA hydratase [K28232; EC 4.2.1.-]

[Modules complete in this genome]
Ectoine biosynthesis, aspartate => ectoine (M00033)
Pentose phosphate pathway, non-oxidative phase, fructose-6P => ribose-5P (M00007)
Assimilatory nitrate reduction, nitrate => ammonia (M00531)
CAM (Crassulacean acid metabolism), dark (M00168)
Methylcitrate cycle (M00982)
